m9-EX_glc_e:3.72-EX_glcn_e:3.72Context_Model (extrevaro/e-merlin): Phosphonate and phosphinate metabolism
Organism: Pseudomonas putida KT2440
3 reactions and 3 genes.
The model file names no subsystems; reactions are grouped by the subsystem or pathway that their identifiers have in BiGG, VMH, KEGG or MetaCyc, so a group may be only a fragment of its pathway.

1. Phosphonoacetate hydrolase (PHNACH)
   H2O + Phosphonoacetate => Acetate + Phosphate  (cytosol)
   Genes: PP_0686

2. 2 aminoethylphosphonate pyruvate transaminase (AEPTA)
   2-Aminoethylphosphonate + Pyruvate <=> L-Alanine + Phosphonoacetaldehyde  (cytosol)
   Genes: PP_2209

3. Phosphonoacetaldehyde hydrolase (PALDP)
   H2O + Phosphonoacetaldehyde => Acetaldehyde + Phosphate  (cytosol)
   Genes: PP_2208

Genes: PP_2208, PP_0686, PP_2209